modelSCE_Hemoglobin (edkerk/pcSecYeastSpecies): Reactions with no subsystem (part 90 of 121)
Organism: Saccharomyces cerevisiae S288C
21256 reactions and 874 genes.

18475. r_YGR264C_peptide_translation
   3010 H2O + 1505 ATP + 1505 GTP + 47 Ala-tRNA(Ala) + 24 Arg-tRNA(Arg) + 54 Asn-tRNA(Asn) + 45 Asp-tRNA(Asp) + 10 Cys-tRNA(Cys) + 27 Gln-tRNA(Gln) + 51 Glu-tRNA(Glu) + 37 Gly-tRNA(Gly) + 22 His-tRNA(His) + 41 Ile-tRNA(Ile) + 75 Leu-tRNA(Leu) + 62 Lys-tRNA(Lys) + 11 Met-tRNA(Met) + 32 Phe-tRNA(Phe) + 34 Pro-tRNA(Pro) + 54 Ser-tRNA(Ser) + 32 Thr-tRNA(Thr) + 13 Trp-tRNA(Trp) + 35 Tyr-tRNA(Tyr) + 46 Val-tRNA(Val) -> 3010 H+ + 3010 phosphate + 1505 ADP + 1505 GDP + 47 tRNA(Ala) + 24 tRNA(Arg) + 54 tRNA(Asn) + 45 tRNA(Asp) + 10 tRNA(Cys) + 27 tRNA(Gln) + 51 tRNA(Glu) + 37 tRNA(Gly) + 22 tRNA(His) + 41 tRNA(Ile) + 75 tRNA(Leu) + 62 tRNA(Lys) + 11 tRNA(Met) + 32 tRNA(Phe) + 34 tRNA(Pro) + 54 tRNA(Ser) + 32 tRNA(Thr) + 13 tRNA(Trp) + 35 tRNA(Tyr) + 46 tRNA(Val) + YGR264C_peptide  (cytoplasm)

18476. r_YGR267C_peptide_translation
   978 H2O + 489 ATP + 489 GTP + 13 Ala-tRNA(Ala) + 19 Arg-tRNA(Arg) + 7 Asn-tRNA(Asn) + 9 Asp-tRNA(Asp) + 3 Cys-tRNA(Cys) + 10 Gln-tRNA(Gln) + 24 Glu-tRNA(Glu) + 15 Gly-tRNA(Gly) + 8 His-tRNA(His) + 19 Ile-tRNA(Ile) + 22 Leu-tRNA(Leu) + 13 Lys-tRNA(Lys) + 11 Met-tRNA(Met) + 7 Phe-tRNA(Phe) + 10 Pro-tRNA(Pro) + 13 Ser-tRNA(Ser) + 16 Thr-tRNA(Thr) + Trp-tRNA(Trp) + 7 Tyr-tRNA(Tyr) + 17 Val-tRNA(Val) -> 978 H+ + 978 phosphate + 489 ADP + 489 GDP + 13 tRNA(Ala) + 19 tRNA(Arg) + 7 tRNA(Asn) + 9 tRNA(Asp) + 3 tRNA(Cys) + 10 tRNA(Gln) + 24 tRNA(Glu) + 15 tRNA(Gly) + 8 tRNA(His) + 19 tRNA(Ile) + 22 tRNA(Leu) + 13 tRNA(Lys) + 11 tRNA(Met) + 7 tRNA(Phe) + 10 tRNA(Pro) + 13 tRNA(Ser) + 16 tRNA(Thr) + tRNA(Trp) + 7 tRNA(Tyr) + 17 tRNA(Val) + YGR267C_peptide  (cytoplasm)

18477. r_YGR277C_peptide_translation
   1226 H2O + 613 ATP + 613 GTP + 8 Ala-tRNA(Ala) + 13 Arg-tRNA(Arg) + 12 Asn-tRNA(Asn) + 12 Asp-tRNA(Asp) + 8 Cys-tRNA(Cys) + 13 Gln-tRNA(Gln) + 25 Glu-tRNA(Glu) + 19 Gly-tRNA(Gly) + 11 His-tRNA(His) + 25 Ile-tRNA(Ile) + 33 Leu-tRNA(Leu) + 17 Lys-tRNA(Lys) + 6 Met-tRNA(Met) + 10 Phe-tRNA(Phe) + 16 Pro-tRNA(Pro) + 23 Ser-tRNA(Ser) + 20 Thr-tRNA(Thr) + 3 Trp-tRNA(Trp) + 7 Tyr-tRNA(Tyr) + 25 Val-tRNA(Val) -> 1226 H+ + 1226 phosphate + 613 ADP + 613 GDP + 8 tRNA(Ala) + 13 tRNA(Arg) + 12 tRNA(Asn) + 12 tRNA(Asp) + 8 tRNA(Cys) + 13 tRNA(Gln) + 25 tRNA(Glu) + 19 tRNA(Gly) + 11 tRNA(His) + 25 tRNA(Ile) + 33 tRNA(Leu) + 17 tRNA(Lys) + 6 tRNA(Met) + 10 tRNA(Phe) + 16 tRNA(Pro) + 23 tRNA(Ser) + 20 tRNA(Thr) + 3 tRNA(Trp) + 7 tRNA(Tyr) + 25 tRNA(Val) + YGR277C_peptide  (cytoplasm)

18478. r_YGR282C_peptide_translation
   1258 H2O + 629 ATP + 629 GTP + 31 Ala-tRNA(Ala) + 4 Arg-tRNA(Arg) + 16 Asn-tRNA(Asn) + 24 Asp-tRNA(Asp) + 4 Cys-tRNA(Cys) + 13 Gln-tRNA(Gln) + 15 Glu-tRNA(Glu) + 21 Gly-tRNA(Gly) + 2 His-tRNA(His) + 11 Ile-tRNA(Ile) + 18 Leu-tRNA(Leu) + 16 Lys-tRNA(Lys) + 6 Met-tRNA(Met) + 18 Phe-tRNA(Phe) + 6 Pro-tRNA(Pro) + 36 Ser-tRNA(Ser) + 27 Thr-tRNA(Thr) + 9 Trp-tRNA(Trp) + 12 Tyr-tRNA(Tyr) + 25 Val-tRNA(Val) -> 1258 H+ + 1258 phosphate + 629 ADP + 629 GDP + 31 tRNA(Ala) + 4 tRNA(Arg) + 16 tRNA(Asn) + 24 tRNA(Asp) + 4 tRNA(Cys) + 13 tRNA(Gln) + 15 tRNA(Glu) + 21 tRNA(Gly) + 2 tRNA(His) + 11 tRNA(Ile) + 18 tRNA(Leu) + 16 tRNA(Lys) + 6 tRNA(Met) + 18 tRNA(Phe) + 6 tRNA(Pro) + 36 tRNA(Ser) + 27 tRNA(Thr) + 9 tRNA(Trp) + 12 tRNA(Tyr) + 25 tRNA(Val) + YGR282C_peptide  (cytoplasm)

18479. r_YGR286C_peptide_translation
   1506 H2O + 753 ATP + 753 GTP + 34 Ala-tRNA(Ala) + 18 Arg-tRNA(Arg) + 12 Asn-tRNA(Asn) + 20 Asp-tRNA(Asp) + 10 Cys-tRNA(Cys) + 15 Gln-tRNA(Gln) + 24 Glu-tRNA(Glu) + 22 Gly-tRNA(Gly) + 10 His-tRNA(His) + 20 Ile-tRNA(Ile) + 32 Leu-tRNA(Leu) + 33 Lys-tRNA(Lys) + 19 Met-tRNA(Met) + 7 Phe-tRNA(Phe) + 11 Pro-tRNA(Pro) + 26 Ser-tRNA(Ser) + 33 Thr-tRNA(Thr) + 5 Trp-tRNA(Trp) + 11 Tyr-tRNA(Tyr) + 14 Val-tRNA(Val) -> 1506 H+ + 1506 phosphate + 753 ADP + 753 GDP + 34 tRNA(Ala) + 18 tRNA(Arg) + 12 tRNA(Asn) + 20 tRNA(Asp) + 10 tRNA(Cys) + 15 tRNA(Gln) + 24 tRNA(Glu) + 22 tRNA(Gly) + 10 tRNA(His) + 20 tRNA(Ile) + 32 tRNA(Leu) + 33 tRNA(Lys) + 19 tRNA(Met) + 7 tRNA(Phe) + 11 tRNA(Pro) + 26 tRNA(Ser) + 33 tRNA(Thr) + 5 tRNA(Trp) + 11 tRNA(Tyr) + 14 tRNA(Val) + YGR286C_peptide  (cytoplasm)

18480. r_YGR287C_peptide_translation
   2362 H2O + 1181 ATP + 1181 GTP + 30 Ala-tRNA(Ala) + 25 Arg-tRNA(Arg) + 35 Asn-tRNA(Asn) + 44 Asp-tRNA(Asp) + 5 Cys-tRNA(Cys) + 13 Gln-tRNA(Gln) + 48 Glu-tRNA(Glu) + 33 Gly-tRNA(Gly) + 14 His-tRNA(His) + 33 Ile-tRNA(Ile) + 39 Leu-tRNA(Leu) + 47 Lys-tRNA(Lys) + 10 Met-tRNA(Met) + 37 Phe-tRNA(Phe) + 30 Pro-tRNA(Pro) + 48 Ser-tRNA(Ser) + 29 Thr-tRNA(Thr) + 20 Trp-tRNA(Trp) + 28 Tyr-tRNA(Tyr) + 22 Val-tRNA(Val) -> 2362 H+ + 2362 phosphate + 1181 ADP + 1181 GDP + 30 tRNA(Ala) + 25 tRNA(Arg) + 35 tRNA(Asn) + 44 tRNA(Asp) + 5 tRNA(Cys) + 13 tRNA(Gln) + 48 tRNA(Glu) + 33 tRNA(Gly) + 14 tRNA(His) + 33 tRNA(Ile) + 39 tRNA(Leu) + 47 tRNA(Lys) + 10 tRNA(Met) + 37 tRNA(Phe) + 30 tRNA(Pro) + 48 tRNA(Ser) + 29 tRNA(Thr) + 20 tRNA(Trp) + 28 tRNA(Tyr) + 22 tRNA(Val) + YGR287C_peptide  (cytoplasm)

18481. r_YGR289C_peptide_translation
   2470 H2O + 1235 ATP + 1235 GTP + 55 Ala-tRNA(Ala) + 20 Arg-tRNA(Arg) + 31 Asn-tRNA(Asn) + 22 Asp-tRNA(Asp) + 14 Cys-tRNA(Cys) + 22 Gln-tRNA(Gln) + 35 Glu-tRNA(Glu) + 49 Gly-tRNA(Gly) + 2 His-tRNA(His) + 43 Ile-tRNA(Ile) + 67 Leu-tRNA(Leu) + 32 Lys-tRNA(Lys) + 19 Met-tRNA(Met) + 31 Phe-tRNA(Phe) + 14 Pro-tRNA(Pro) + 53 Ser-tRNA(Ser) + 38 Thr-tRNA(Thr) + 15 Trp-tRNA(Trp) + 23 Tyr-tRNA(Tyr) + 32 Val-tRNA(Val) -> 2470 H+ + 2470 phosphate + 1235 ADP + 1235 GDP + 55 tRNA(Ala) + 20 tRNA(Arg) + 31 tRNA(Asn) + 22 tRNA(Asp) + 14 tRNA(Cys) + 22 tRNA(Gln) + 35 tRNA(Glu) + 49 tRNA(Gly) + 2 tRNA(His) + 43 tRNA(Ile) + 67 tRNA(Leu) + 32 tRNA(Lys) + 19 tRNA(Met) + 31 tRNA(Phe) + 14 tRNA(Pro) + 53 tRNA(Ser) + 38 tRNA(Thr) + 15 tRNA(Trp) + 23 tRNA(Tyr) + 32 tRNA(Val) + YGR289C_peptide  (cytoplasm)

18482. r_YGR292W_peptide_translation
   2342 H2O + 1171 ATP + 1171 GTP + 25 Ala-tRNA(Ala) + 26 Arg-tRNA(Arg) + 29 Asn-tRNA(Asn) + 45 Asp-tRNA(Asp) + 5 Cys-tRNA(Cys) + 17 Gln-tRNA(Gln) + 43 Glu-tRNA(Glu) + 37 Gly-tRNA(Gly) + 14 His-tRNA(His) + 35 Ile-tRNA(Ile) + 38 Leu-tRNA(Leu) + 46 Lys-tRNA(Lys) + 9 Met-tRNA(Met) + 41 Phe-tRNA(Phe) + 28 Pro-tRNA(Pro) + 44 Ser-tRNA(Ser) + 33 Thr-tRNA(Thr) + 20 Trp-tRNA(Trp) + 26 Tyr-tRNA(Tyr) + 24 Val-tRNA(Val) -> 2342 H+ + 2342 phosphate + 1171 ADP + 1171 GDP + 25 tRNA(Ala) + 26 tRNA(Arg) + 29 tRNA(Asn) + 45 tRNA(Asp) + 5 tRNA(Cys) + 17 tRNA(Gln) + 43 tRNA(Glu) + 37 tRNA(Gly) + 14 tRNA(His) + 35 tRNA(Ile) + 38 tRNA(Leu) + 46 tRNA(Lys) + 9 tRNA(Met) + 41 tRNA(Phe) + 28 tRNA(Pro) + 44 tRNA(Ser) + 33 tRNA(Thr) + 20 tRNA(Trp) + 26 tRNA(Tyr) + 24 tRNA(Val) + YGR292W_peptide  (cytoplasm)

18483. r_YHL003C_peptide_translation
   1650 H2O + 825 ATP + 825 GTP + 21 Ala-tRNA(Ala) + 20 Arg-tRNA(Arg) + 15 Asn-tRNA(Asn) + 19 Asp-tRNA(Asp) + 5 Cys-tRNA(Cys) + 12 Gln-tRNA(Gln) + 18 Glu-tRNA(Glu) + 15 Gly-tRNA(Gly) + 9 His-tRNA(His) + 25 Ile-tRNA(Ile) + 46 Leu-tRNA(Leu) + 25 Lys-tRNA(Lys) + 14 Met-tRNA(Met) + 36 Phe-tRNA(Phe) + 12 Pro-tRNA(Pro) + 32 Ser-tRNA(Ser) + 21 Thr-tRNA(Thr) + 11 Trp-tRNA(Trp) + 24 Tyr-tRNA(Tyr) + 32 Val-tRNA(Val) -> 1650 H+ + 1650 phosphate + 825 ADP + 825 GDP + 21 tRNA(Ala) + 20 tRNA(Arg) + 15 tRNA(Asn) + 19 tRNA(Asp) + 5 tRNA(Cys) + 12 tRNA(Gln) + 18 tRNA(Glu) + 15 tRNA(Gly) + 9 tRNA(His) + 25 tRNA(Ile) + 46 tRNA(Leu) + 25 tRNA(Lys) + 14 tRNA(Met) + 36 tRNA(Phe) + 12 tRNA(Pro) + 32 tRNA(Ser) + 21 tRNA(Thr) + 11 tRNA(Trp) + 24 tRNA(Tyr) + 32 tRNA(Val) + YHL003C_peptide  (cytoplasm)

18484. r_YHL011C_peptide_translation
   1286 H2O + 643 ATP + 643 GTP + 31 Ala-tRNA(Ala) + 21 Arg-tRNA(Arg) + 16 Asn-tRNA(Asn) + 23 Asp-tRNA(Asp) + 5 Cys-tRNA(Cys) + 6 Gln-tRNA(Gln) + 15 Glu-tRNA(Glu) + 15 Gly-tRNA(Gly) + 6 His-tRNA(His) + 32 Ile-tRNA(Ile) + 30 Leu-tRNA(Leu) + 20 Lys-tRNA(Lys) + 9 Met-tRNA(Met) + 8 Phe-tRNA(Phe) + 12 Pro-tRNA(Pro) + 23 Ser-tRNA(Ser) + 17 Thr-tRNA(Thr) + 6 Tyr-tRNA(Tyr) + 26 Val-tRNA(Val) -> 1286 H+ + 1286 phosphate + 643 ADP + 643 GDP + 31 tRNA(Ala) + 21 tRNA(Arg) + 16 tRNA(Asn) + 23 tRNA(Asp) + 5 tRNA(Cys) + 6 tRNA(Gln) + 15 tRNA(Glu) + 15 tRNA(Gly) + 6 tRNA(His) + 32 tRNA(Ile) + 30 tRNA(Leu) + 20 tRNA(Lys) + 9 tRNA(Met) + 8 tRNA(Phe) + 12 tRNA(Pro) + 23 tRNA(Ser) + 17 tRNA(Thr) + 6 tRNA(Tyr) + 26 tRNA(Val) + YHL011C_peptide  (cytoplasm)

18485. r_YHL012W_peptide_translation
   1978 H2O + 989 ATP + 989 GTP + 10 Ala-tRNA(Ala) + 16 Arg-tRNA(Arg) + 37 Asn-tRNA(Asn) + 30 Asp-tRNA(Asp) + 8 Cys-tRNA(Cys) + 13 Gln-tRNA(Gln) + 34 Glu-tRNA(Glu) + 26 Gly-tRNA(Gly) + 9 His-tRNA(His) + 43 Ile-tRNA(Ile) + 61 Leu-tRNA(Leu) + 33 Lys-tRNA(Lys) + 8 Met-tRNA(Met) + 26 Phe-tRNA(Phe) + 16 Pro-tRNA(Pro) + 38 Ser-tRNA(Ser) + 30 Thr-tRNA(Thr) + 4 Trp-tRNA(Trp) + 15 Tyr-tRNA(Tyr) + 37 Val-tRNA(Val) -> 1978 H+ + 1978 phosphate + 989 ADP + 989 GDP + 10 tRNA(Ala) + 16 tRNA(Arg) + 37 tRNA(Asn) + 30 tRNA(Asp) + 8 tRNA(Cys) + 13 tRNA(Gln) + 34 tRNA(Glu) + 26 tRNA(Gly) + 9 tRNA(His) + 43 tRNA(Ile) + 61 tRNA(Leu) + 33 tRNA(Lys) + 8 tRNA(Met) + 26 tRNA(Phe) + 16 tRNA(Pro) + 38 tRNA(Ser) + 30 tRNA(Thr) + 4 tRNA(Trp) + 15 tRNA(Tyr) + 37 tRNA(Val) + YHL012W_peptide  (cytoplasm)

18486. r_YHL016C_peptide_translation
   2946 H2O + 1473 ATP + 1473 GTP + 72 Ala-tRNA(Ala) + 17 Arg-tRNA(Arg) + 23 Asn-tRNA(Asn) + 28 Asp-tRNA(Asp) + 11 Cys-tRNA(Cys) + 20 Gln-tRNA(Gln) + 32 Glu-tRNA(Glu) + 55 Gly-tRNA(Gly) + 9 His-tRNA(His) + 57 Ile-tRNA(Ile) + 76 Leu-tRNA(Leu) + 32 Lys-tRNA(Lys) + 27 Met-tRNA(Met) + 39 Phe-tRNA(Phe) + 27 Pro-tRNA(Pro) + 53 Ser-tRNA(Ser) + 49 Thr-tRNA(Thr) + 12 Trp-tRNA(Trp) + 38 Tyr-tRNA(Tyr) + 59 Val-tRNA(Val) -> 2946 H+ + 2946 phosphate + 1473 ADP + 1473 GDP + 72 tRNA(Ala) + 17 tRNA(Arg) + 23 tRNA(Asn) + 28 tRNA(Asp) + 11 tRNA(Cys) + 20 tRNA(Gln) + 32 tRNA(Glu) + 55 tRNA(Gly) + 9 tRNA(His) + 57 tRNA(Ile) + 76 tRNA(Leu) + 32 tRNA(Lys) + 27 tRNA(Met) + 39 tRNA(Phe) + 27 tRNA(Pro) + 53 tRNA(Ser) + 49 tRNA(Thr) + 12 tRNA(Trp) + 38 tRNA(Tyr) + 59 tRNA(Val) + YHL016C_peptide  (cytoplasm)

18487. r_YHL018W_peptide_translation
   486 H2O + 243 ATP + 243 GTP + 5 Ala-tRNA(Ala) + 7 Arg-tRNA(Arg) + 2 Asn-tRNA(Asn) + 9 Asp-tRNA(Asp) + Cys-tRNA(Cys) + 2 Gln-tRNA(Gln) + 6 Glu-tRNA(Glu) + 5 Gly-tRNA(Gly) + 8 His-tRNA(His) + 8 Ile-tRNA(Ile) + 12 Leu-tRNA(Leu) + 10 Lys-tRNA(Lys) + 5 Met-tRNA(Met) + 2 Phe-tRNA(Phe) + 4 Pro-tRNA(Pro) + 8 Ser-tRNA(Ser) + 13 Thr-tRNA(Thr) + 5 Trp-tRNA(Trp) + 3 Tyr-tRNA(Tyr) + 6 Val-tRNA(Val) -> 486 H+ + 486 phosphate + 243 ADP + 243 GDP + 5 tRNA(Ala) + 7 tRNA(Arg) + 2 tRNA(Asn) + 9 tRNA(Asp) + tRNA(Cys) + 2 tRNA(Gln) + 6 tRNA(Glu) + 5 tRNA(Gly) + 8 tRNA(His) + 8 tRNA(Ile) + 12 tRNA(Leu) + 10 tRNA(Lys) + 5 tRNA(Met) + 2 tRNA(Phe) + 4 tRNA(Pro) + 8 tRNA(Ser) + 13 tRNA(Thr) + 5 tRNA(Trp) + 3 tRNA(Tyr) + 6 tRNA(Val) + YHL018W_peptide  (cytoplasm)

18488. r_YHL032C_peptide_translation
   2842 H2O + 1421 ATP + 1421 GTP + 48 Ala-tRNA(Ala) + 37 Arg-tRNA(Arg) + 26 Asn-tRNA(Asn) + 39 Asp-tRNA(Asp) + 12 Cys-tRNA(Cys) + 30 Gln-tRNA(Gln) + 42 Glu-tRNA(Glu) + 46 Gly-tRNA(Gly) + 13 His-tRNA(His) + 39 Ile-tRNA(Ile) + 65 Leu-tRNA(Leu) + 48 Lys-tRNA(Lys) + 18 Met-tRNA(Met) + 31 Phe-tRNA(Phe) + 34 Pro-tRNA(Pro) + 59 Ser-tRNA(Ser) + 39 Thr-tRNA(Thr) + 17 Trp-tRNA(Trp) + 21 Tyr-tRNA(Tyr) + 46 Val-tRNA(Val) -> 2842 H+ + 2842 phosphate + 1421 ADP + 1421 GDP + 48 tRNA(Ala) + 37 tRNA(Arg) + 26 tRNA(Asn) + 39 tRNA(Asp) + 12 tRNA(Cys) + 30 tRNA(Gln) + 42 tRNA(Glu) + 46 tRNA(Gly) + 13 tRNA(His) + 39 tRNA(Ile) + 65 tRNA(Leu) + 48 tRNA(Lys) + 18 tRNA(Met) + 31 tRNA(Phe) + 34 tRNA(Pro) + 59 tRNA(Ser) + 39 tRNA(Thr) + 17 tRNA(Trp) + 21 tRNA(Tyr) + 46 tRNA(Val) + YHL032C_peptide  (cytoplasm)

18489. r_YHL036W_peptide_translation
   2190 H2O + 1095 ATP + 1095 GTP + 33 Ala-tRNA(Ala) + 13 Arg-tRNA(Arg) + 16 Asn-tRNA(Asn) + 13 Asp-tRNA(Asp) + 9 Cys-tRNA(Cys) + 9 Gln-tRNA(Gln) + 19 Glu-tRNA(Glu) + 40 Gly-tRNA(Gly) + 8 His-tRNA(His) + 47 Ile-tRNA(Ile) + 61 Leu-tRNA(Leu) + 28 Lys-tRNA(Lys) + 14 Met-tRNA(Met) + 51 Phe-tRNA(Phe) + 24 Pro-tRNA(Pro) + 52 Ser-tRNA(Ser) + 27 Thr-tRNA(Thr) + 10 Trp-tRNA(Trp) + 20 Tyr-tRNA(Tyr) + 53 Val-tRNA(Val) -> 2190 H+ + 2190 phosphate + 1095 ADP + 1095 GDP + 33 tRNA(Ala) + 13 tRNA(Arg) + 16 tRNA(Asn) + 13 tRNA(Asp) + 9 tRNA(Cys) + 9 tRNA(Gln) + 19 tRNA(Glu) + 40 tRNA(Gly) + 8 tRNA(His) + 47 tRNA(Ile) + 61 tRNA(Leu) + 28 tRNA(Lys) + 14 tRNA(Met) + 51 tRNA(Phe) + 24 tRNA(Pro) + 52 tRNA(Ser) + 27 tRNA(Thr) + 10 tRNA(Trp) + 20 tRNA(Tyr) + 53 tRNA(Val) + YHL036W_peptide  (cytoplasm)

18490. r_YHR001W_A_peptide_translation
   314 H2O + 157 ATP + 157 GTP + 4 Ala-tRNA(Ala) + 2 Arg-tRNA(Arg) + 2 Asn-tRNA(Asn) + 3 Asp-tRNA(Asp) + Gln-tRNA(Gln) + 3 Glu-tRNA(Glu) + 7 Gly-tRNA(Gly) + 3 His-tRNA(His) + Ile-tRNA(Ile) + 13 Leu-tRNA(Leu) + 5 Lys-tRNA(Lys) + 4 Met-tRNA(Met) + 4 Phe-tRNA(Phe) + 7 Pro-tRNA(Pro) + 6 Ser-tRNA(Ser) + 7 Thr-tRNA(Thr) + 2 Trp-tRNA(Trp) + 3 Tyr-tRNA(Tyr) + Val-tRNA(Val) -> 314 H+ + 314 phosphate + 157 ADP + 157 GDP + 4 tRNA(Ala) + 2 tRNA(Arg) + 2 tRNA(Asn) + 3 tRNA(Asp) + tRNA(Gln) + 3 tRNA(Glu) + 7 tRNA(Gly) + 3 tRNA(His) + tRNA(Ile) + 13 tRNA(Leu) + 5 tRNA(Lys) + 4 tRNA(Met) + 4 tRNA(Phe) + 7 tRNA(Pro) + 6 tRNA(Ser) + 7 tRNA(Thr) + 2 tRNA(Trp) + 3 tRNA(Tyr) + tRNA(Val) + YHR001W_A_peptide  (cytoplasm)

18491. r_YHR002W_peptide_translation
   1434 H2O + 717 ATP + 717 GTP + 24 Ala-tRNA(Ala) + 24 Arg-tRNA(Arg) + 11 Asn-tRNA(Asn) + 14 Asp-tRNA(Asp) + 5 Cys-tRNA(Cys) + 9 Gln-tRNA(Gln) + 16 Glu-tRNA(Glu) + 23 Gly-tRNA(Gly) + 11 His-tRNA(His) + 29 Ile-tRNA(Ile) + 30 Leu-tRNA(Leu) + 23 Lys-tRNA(Lys) + 7 Met-tRNA(Met) + 23 Phe-tRNA(Phe) + 16 Pro-tRNA(Pro) + 29 Ser-tRNA(Ser) + 18 Thr-tRNA(Thr) + 6 Trp-tRNA(Trp) + 18 Tyr-tRNA(Tyr) + 22 Val-tRNA(Val) -> 1434 H+ + 1434 phosphate + 717 ADP + 717 GDP + 24 tRNA(Ala) + 24 tRNA(Arg) + 11 tRNA(Asn) + 14 tRNA(Asp) + 5 tRNA(Cys) + 9 tRNA(Gln) + 16 tRNA(Glu) + 23 tRNA(Gly) + 11 tRNA(His) + 29 tRNA(Ile) + 30 tRNA(Leu) + 23 tRNA(Lys) + 7 tRNA(Met) + 23 tRNA(Phe) + 16 tRNA(Pro) + 29 tRNA(Ser) + 18 tRNA(Thr) + 6 tRNA(Trp) + 18 tRNA(Tyr) + 22 tRNA(Val) + YHR002W_peptide  (cytoplasm)

18492. r_YHR007C_peptide_translation
   2126 H2O + 1063 ATP + 1063 GTP + 30 Ala-tRNA(Ala) + 25 Arg-tRNA(Arg) + 18 Asn-tRNA(Asn) + 25 Asp-tRNA(Asp) + 4 Cys-tRNA(Cys) + 17 Gln-tRNA(Gln) + 31 Glu-tRNA(Glu) + 34 Gly-tRNA(Gly) + 18 His-tRNA(His) + 33 Ile-tRNA(Ile) + 52 Leu-tRNA(Leu) + 37 Lys-tRNA(Lys) + 19 Met-tRNA(Met) + 27 Phe-tRNA(Phe) + 30 Pro-tRNA(Pro) + 32 Ser-tRNA(Ser) + 28 Thr-tRNA(Thr) + 7 Trp-tRNA(Trp) + 29 Tyr-tRNA(Tyr) + 35 Val-tRNA(Val) -> 2126 H+ + 2126 phosphate + 1063 ADP + 1063 GDP + 30 tRNA(Ala) + 25 tRNA(Arg) + 18 tRNA(Asn) + 25 tRNA(Asp) + 4 tRNA(Cys) + 17 tRNA(Gln) + 31 tRNA(Glu) + 34 tRNA(Gly) + 18 tRNA(His) + 33 tRNA(Ile) + 52 tRNA(Leu) + 37 tRNA(Lys) + 19 tRNA(Met) + 27 tRNA(Phe) + 30 tRNA(Pro) + 32 tRNA(Ser) + 28 tRNA(Thr) + 7 tRNA(Trp) + 29 tRNA(Tyr) + 35 tRNA(Val) + YHR007C_peptide  (cytoplasm)

18493. r_YHR008C_peptide_translation
   938 H2O + 469 ATP + 469 GTP + 24 Ala-tRNA(Ala) + 5 Arg-tRNA(Arg) + 15 Asn-tRNA(Asn) + 11 Asp-tRNA(Asp) + Cys-tRNA(Cys) + 13 Gln-tRNA(Gln) + 11 Glu-tRNA(Glu) + 20 Gly-tRNA(Gly) + 6 His-tRNA(His) + 11 Ile-tRNA(Ile) + 23 Leu-tRNA(Leu) + 19 Lys-tRNA(Lys) + 3 Met-tRNA(Met) + 11 Phe-tRNA(Phe) + 9 Pro-tRNA(Pro) + 10 Ser-tRNA(Ser) + 16 Thr-tRNA(Thr) + 6 Trp-tRNA(Trp) + 8 Tyr-tRNA(Tyr) + 12 Val-tRNA(Val) -> 938 H+ + 938 phosphate + 469 ADP + 469 GDP + 24 tRNA(Ala) + 5 tRNA(Arg) + 15 tRNA(Asn) + 11 tRNA(Asp) + tRNA(Cys) + 13 tRNA(Gln) + 11 tRNA(Glu) + 20 tRNA(Gly) + 6 tRNA(His) + 11 tRNA(Ile) + 23 tRNA(Leu) + 19 tRNA(Lys) + 3 tRNA(Met) + 11 tRNA(Phe) + 9 tRNA(Pro) + 10 tRNA(Ser) + 16 tRNA(Thr) + 6 tRNA(Trp) + 8 tRNA(Tyr) + 12 tRNA(Val) + YHR008C_peptide  (cytoplasm)

18494. r_YHR011W_peptide_translation
   1790 H2O + 895 ATP + 895 GTP + 32 Ala-tRNA(Ala) + 21 Arg-tRNA(Arg) + 27 Asn-tRNA(Asn) + 21 Asp-tRNA(Asp) + 8 Cys-tRNA(Cys) + 22 Gln-tRNA(Gln) + 33 Glu-tRNA(Glu) + 22 Gly-tRNA(Gly) + 4 His-tRNA(His) + 35 Ile-tRNA(Ile) + 42 Leu-tRNA(Leu) + 42 Lys-tRNA(Lys) + 11 Met-tRNA(Met) + 14 Phe-tRNA(Phe) + 19 Pro-tRNA(Pro) + 31 Ser-tRNA(Ser) + 22 Thr-tRNA(Thr) + 4 Trp-tRNA(Trp) + 15 Tyr-tRNA(Tyr) + 22 Val-tRNA(Val) -> 1790 H+ + 1790 phosphate + 895 ADP + 895 GDP + 32 tRNA(Ala) + 21 tRNA(Arg) + 27 tRNA(Asn) + 21 tRNA(Asp) + 8 tRNA(Cys) + 22 tRNA(Gln) + 33 tRNA(Glu) + 22 tRNA(Gly) + 4 tRNA(His) + 35 tRNA(Ile) + 42 tRNA(Leu) + 42 tRNA(Lys) + 11 tRNA(Met) + 14 tRNA(Phe) + 19 tRNA(Pro) + 31 tRNA(Ser) + 22 tRNA(Thr) + 4 tRNA(Trp) + 15 tRNA(Tyr) + 22 tRNA(Val) + YHR011W_peptide  (cytoplasm)

18495. r_YHR013C_peptide_translation
   958 H2O + 479 ATP + 479 GTP + 14 Ala-tRNA(Ala) + 13 Arg-tRNA(Arg) + 16 Asn-tRNA(Asn) + 20 Asp-tRNA(Asp) + 2 Cys-tRNA(Cys) + 10 Gln-tRNA(Gln) + 22 Glu-tRNA(Glu) + 8 Gly-tRNA(Gly) + 7 His-tRNA(His) + 15 Ile-tRNA(Ile) + 28 Leu-tRNA(Leu) + 12 Lys-tRNA(Lys) + 11 Met-tRNA(Met) + 4 Phe-tRNA(Phe) + 8 Pro-tRNA(Pro) + 11 Ser-tRNA(Ser) + 13 Thr-tRNA(Thr) + Trp-tRNA(Trp) + 12 Tyr-tRNA(Tyr) + 12 Val-tRNA(Val) -> 958 H+ + 958 phosphate + 479 ADP + 479 GDP + 14 tRNA(Ala) + 13 tRNA(Arg) + 16 tRNA(Asn) + 20 tRNA(Asp) + 2 tRNA(Cys) + 10 tRNA(Gln) + 22 tRNA(Glu) + 8 tRNA(Gly) + 7 tRNA(His) + 15 tRNA(Ile) + 28 tRNA(Leu) + 12 tRNA(Lys) + 11 tRNA(Met) + 4 tRNA(Phe) + 8 tRNA(Pro) + 11 tRNA(Ser) + 13 tRNA(Thr) + tRNA(Trp) + 12 tRNA(Tyr) + 12 tRNA(Val) + YHR013C_peptide  (cytoplasm)

18496. r_YHR018C_peptide_translation
   1858 H2O + 929 ATP + 929 GTP + 31 Ala-tRNA(Ala) + 25 Arg-tRNA(Arg) + 14 Asn-tRNA(Asn) + 34 Asp-tRNA(Asp) + 4 Cys-tRNA(Cys) + 16 Gln-tRNA(Gln) + 32 Glu-tRNA(Glu) + 39 Gly-tRNA(Gly) + 13 His-tRNA(His) + 24 Ile-tRNA(Ile) + 57 Leu-tRNA(Leu) + 27 Lys-tRNA(Lys) + 14 Met-tRNA(Met) + 20 Phe-tRNA(Phe) + 12 Pro-tRNA(Pro) + 27 Ser-tRNA(Ser) + 32 Thr-tRNA(Thr) + 5 Trp-tRNA(Trp) + 16 Tyr-tRNA(Tyr) + 22 Val-tRNA(Val) -> 1858 H+ + 1858 phosphate + 929 ADP + 929 GDP + 31 tRNA(Ala) + 25 tRNA(Arg) + 14 tRNA(Asn) + 34 tRNA(Asp) + 4 tRNA(Cys) + 16 tRNA(Gln) + 32 tRNA(Glu) + 39 tRNA(Gly) + 13 tRNA(His) + 24 tRNA(Ile) + 57 tRNA(Leu) + 27 tRNA(Lys) + 14 tRNA(Met) + 20 tRNA(Phe) + 12 tRNA(Pro) + 27 tRNA(Ser) + 32 tRNA(Thr) + 5 tRNA(Trp) + 16 tRNA(Tyr) + 22 tRNA(Val) + YHR018C_peptide  (cytoplasm)

18497. r_YHR019C_peptide_translation
   2222 H2O + 1111 ATP + 1111 GTP + 41 Ala-tRNA(Ala) + 27 Arg-tRNA(Arg) + 12 Asn-tRNA(Asn) + 37 Asp-tRNA(Asp) + 9 Cys-tRNA(Cys) + 24 Gln-tRNA(Gln) + 44 Glu-tRNA(Glu) + 37 Gly-tRNA(Gly) + 10 His-tRNA(His) + 28 Ile-tRNA(Ile) + 54 Leu-tRNA(Leu) + 43 Lys-tRNA(Lys) + 12 Met-tRNA(Met) + 22 Phe-tRNA(Phe) + 22 Pro-tRNA(Pro) + 35 Ser-tRNA(Ser) + 36 Thr-tRNA(Thr) + 4 Trp-tRNA(Trp) + 23 Tyr-tRNA(Tyr) + 35 Val-tRNA(Val) -> 2222 H+ + 2222 phosphate + 1111 ADP + 1111 GDP + 41 tRNA(Ala) + 27 tRNA(Arg) + 12 tRNA(Asn) + 37 tRNA(Asp) + 9 tRNA(Cys) + 24 tRNA(Gln) + 44 tRNA(Glu) + 37 tRNA(Gly) + 10 tRNA(His) + 28 tRNA(Ile) + 54 tRNA(Leu) + 43 tRNA(Lys) + 12 tRNA(Met) + 22 tRNA(Phe) + 22 tRNA(Pro) + 35 tRNA(Ser) + 36 tRNA(Thr) + 4 tRNA(Trp) + 23 tRNA(Tyr) + 35 tRNA(Val) + YHR019C_peptide  (cytoplasm)

18498. r_YHR020W_peptide_translation
   2758 H2O + 1379 ATP + 1379 GTP + 54 Ala-tRNA(Ala) + 26 Arg-tRNA(Arg) + 25 Asn-tRNA(Asn) + 38 Asp-tRNA(Asp) + 9 Cys-tRNA(Cys) + 31 Gln-tRNA(Gln) + 56 Glu-tRNA(Glu) + 39 Gly-tRNA(Gly) + 13 His-tRNA(His) + 38 Ile-tRNA(Ile) + 48 Leu-tRNA(Leu) + 60 Lys-tRNA(Lys) + 15 Met-tRNA(Met) + 32 Phe-tRNA(Phe) + 37 Pro-tRNA(Pro) + 47 Ser-tRNA(Ser) + 33 Thr-tRNA(Thr) + 12 Trp-tRNA(Trp) + 21 Tyr-tRNA(Tyr) + 55 Val-tRNA(Val) -> 2758 H+ + 2758 phosphate + 1379 ADP + 1379 GDP + 54 tRNA(Ala) + 26 tRNA(Arg) + 25 tRNA(Asn) + 38 tRNA(Asp) + 9 tRNA(Cys) + 31 tRNA(Gln) + 56 tRNA(Glu) + 39 tRNA(Gly) + 13 tRNA(His) + 38 tRNA(Ile) + 48 tRNA(Leu) + 60 tRNA(Lys) + 15 tRNA(Met) + 32 tRNA(Phe) + 37 tRNA(Pro) + 47 tRNA(Ser) + 33 tRNA(Thr) + 12 tRNA(Trp) + 21 tRNA(Tyr) + 55 tRNA(Val) + YHR020W_peptide  (cytoplasm)

18499. r_YHR025W_peptide_translation
   1434 H2O + 717 ATP + 717 GTP + 27 Ala-tRNA(Ala) + 17 Arg-tRNA(Arg) + 17 Asn-tRNA(Asn) + 17 Asp-tRNA(Asp) + 8 Cys-tRNA(Cys) + 14 Gln-tRNA(Gln) + 20 Glu-tRNA(Glu) + 28 Gly-tRNA(Gly) + 4 His-tRNA(His) + 24 Ile-tRNA(Ile) + 40 Leu-tRNA(Leu) + 13 Lys-tRNA(Lys) + 8 Met-tRNA(Met) + 10 Phe-tRNA(Phe) + 29 Pro-tRNA(Pro) + 24 Ser-tRNA(Ser) + 22 Thr-tRNA(Thr) + 2 Trp-tRNA(Trp) + 11 Tyr-tRNA(Tyr) + 23 Val-tRNA(Val) -> 1434 H+ + 1434 phosphate + 717 ADP + 717 GDP + 27 tRNA(Ala) + 17 tRNA(Arg) + 17 tRNA(Asn) + 17 tRNA(Asp) + 8 tRNA(Cys) + 14 tRNA(Gln) + 20 tRNA(Glu) + 28 tRNA(Gly) + 4 tRNA(His) + 24 tRNA(Ile) + 40 tRNA(Leu) + 13 tRNA(Lys) + 8 tRNA(Met) + 10 tRNA(Phe) + 29 tRNA(Pro) + 24 tRNA(Ser) + 22 tRNA(Thr) + 2 tRNA(Trp) + 11 tRNA(Tyr) + 23 tRNA(Val) + YHR025W_peptide  (cytoplasm)

18500. r_YHR026W_peptide_translation
   858 H2O + 429 ATP + 429 GTP + 21 Ala-tRNA(Ala) + 3 Arg-tRNA(Arg) + 7 Asn-tRNA(Asn) + 6 Asp-tRNA(Asp) + 3 Cys-tRNA(Cys) + Gln-tRNA(Gln) + 5 Glu-tRNA(Glu) + 24 Gly-tRNA(Gly) + 2 His-tRNA(His) + 25 Ile-tRNA(Ile) + 25 Leu-tRNA(Leu) + 10 Lys-tRNA(Lys) + 7 Met-tRNA(Met) + 13 Phe-tRNA(Phe) + 2 Pro-tRNA(Pro) + 20 Ser-tRNA(Ser) + 11 Thr-tRNA(Thr) + 3 Trp-tRNA(Trp) + 9 Tyr-tRNA(Tyr) + 17 Val-tRNA(Val) -> 858 H+ + 858 phosphate + 429 ADP + 429 GDP + 21 tRNA(Ala) + 3 tRNA(Arg) + 7 tRNA(Asn) + 6 tRNA(Asp) + 3 tRNA(Cys) + tRNA(Gln) + 5 tRNA(Glu) + 24 tRNA(Gly) + 2 tRNA(His) + 25 tRNA(Ile) + 25 tRNA(Leu) + 10 tRNA(Lys) + 7 tRNA(Met) + 13 tRNA(Phe) + 2 tRNA(Pro) + 20 tRNA(Ser) + 11 tRNA(Thr) + 3 tRNA(Trp) + 9 tRNA(Tyr) + 17 tRNA(Val) + YHR026W_peptide  (cytoplasm)

18501. r_YHR037W_peptide_translation
   2306 H2O + 1153 ATP + 1153 GTP + 47 Ala-tRNA(Ala) + 21 Arg-tRNA(Arg) + 31 Asn-tRNA(Asn) + 34 Asp-tRNA(Asp) + 5 Cys-tRNA(Cys) + 23 Gln-tRNA(Gln) + 31 Glu-tRNA(Glu) + 39 Gly-tRNA(Gly) + 9 His-tRNA(His) + 34 Ile-tRNA(Ile) + 44 Leu-tRNA(Leu) + 42 Lys-tRNA(Lys) + 13 Met-tRNA(Met) + 34 Phe-tRNA(Phe) + 30 Pro-tRNA(Pro) + 41 Ser-tRNA(Ser) + 28 Thr-tRNA(Thr) + 6 Trp-tRNA(Trp) + 29 Tyr-tRNA(Tyr) + 35 Val-tRNA(Val) -> 2306 H+ + 2306 phosphate + 1153 ADP + 1153 GDP + 47 tRNA(Ala) + 21 tRNA(Arg) + 31 tRNA(Asn) + 34 tRNA(Asp) + 5 tRNA(Cys) + 23 tRNA(Gln) + 31 tRNA(Glu) + 39 tRNA(Gly) + 9 tRNA(His) + 34 tRNA(Ile) + 44 tRNA(Leu) + 42 tRNA(Lys) + 13 tRNA(Met) + 34 tRNA(Phe) + 30 tRNA(Pro) + 41 tRNA(Ser) + 28 tRNA(Thr) + 6 tRNA(Trp) + 29 tRNA(Tyr) + 35 tRNA(Val) + YHR037W_peptide  (cytoplasm)

18502. r_YHR039C_A_peptide_translation
   462 H2O + 231 ATP + 231 GTP + 14 Ala-tRNA(Ala) + 2 Arg-tRNA(Arg) + 3 Asn-tRNA(Asn) + 6 Asp-tRNA(Asp) + 7 Gln-tRNA(Gln) + 15 Glu-tRNA(Glu) + 6 Gly-tRNA(Gly) + 2 His-tRNA(His) + 10 Ile-tRNA(Ile) + 8 Leu-tRNA(Leu) + 22 Lys-tRNA(Lys) + 2 Met-tRNA(Met) + Phe-tRNA(Phe) + Pro-tRNA(Pro) + 4 Ser-tRNA(Ser) + 3 Thr-tRNA(Thr) + 2 Tyr-tRNA(Tyr) + 7 Val-tRNA(Val) -> 462 H+ + 462 phosphate + 231 ADP + 231 GDP + 14 tRNA(Ala) + 2 tRNA(Arg) + 3 tRNA(Asn) + 6 tRNA(Asp) + 7 tRNA(Gln) + 15 tRNA(Glu) + 6 tRNA(Gly) + 2 tRNA(His) + 10 tRNA(Ile) + 8 tRNA(Leu) + 22 tRNA(Lys) + 2 tRNA(Met) + tRNA(Phe) + tRNA(Pro) + 4 tRNA(Ser) + 3 tRNA(Thr) + 2 tRNA(Tyr) + 7 tRNA(Val) + YHR039C_A_peptide  (cytoplasm)

18503. r_YHR042W_peptide_translation
   2770 H2O + 1385 ATP + 1385 GTP + 48 Ala-tRNA(Ala) + 21 Arg-tRNA(Arg) + 44 Asn-tRNA(Asn) + 47 Asp-tRNA(Asp) + 4 Cys-tRNA(Cys) + 22 Gln-tRNA(Gln) + 42 Glu-tRNA(Glu) + 43 Gly-tRNA(Gly) + 12 His-tRNA(His) + 37 Ile-tRNA(Ile) + 66 Leu-tRNA(Leu) + 44 Lys-tRNA(Lys) + 14 Met-tRNA(Met) + 37 Phe-tRNA(Phe) + 36 Pro-tRNA(Pro) + 54 Ser-tRNA(Ser) + 38 Thr-tRNA(Thr) + 5 Trp-tRNA(Trp) + 27 Tyr-tRNA(Tyr) + 51 Val-tRNA(Val) -> 2770 H+ + 2770 phosphate + 1385 ADP + 1385 GDP + 48 tRNA(Ala) + 21 tRNA(Arg) + 44 tRNA(Asn) + 47 tRNA(Asp) + 4 tRNA(Cys) + 22 tRNA(Gln) + 42 tRNA(Glu) + 43 tRNA(Gly) + 12 tRNA(His) + 37 tRNA(Ile) + 66 tRNA(Leu) + 44 tRNA(Lys) + 14 tRNA(Met) + 37 tRNA(Phe) + 36 tRNA(Pro) + 54 tRNA(Ser) + 38 tRNA(Thr) + 5 tRNA(Trp) + 27 tRNA(Tyr) + 51 tRNA(Val) + YHR042W_peptide  (cytoplasm)

18504. r_YHR043C_peptide_translation
   990 H2O + 495 ATP + 495 GTP + 16 Ala-tRNA(Ala) + 7 Arg-tRNA(Arg) + 11 Asn-tRNA(Asn) + 22 Asp-tRNA(Asp) + 3 Cys-tRNA(Cys) + 9 Gln-tRNA(Gln) + 11 Glu-tRNA(Glu) + 17 Gly-tRNA(Gly) + 3 His-tRNA(His) + 10 Ile-tRNA(Ile) + 25 Leu-tRNA(Leu) + 22 Lys-tRNA(Lys) + 6 Met-tRNA(Met) + 11 Phe-tRNA(Phe) + 11 Pro-tRNA(Pro) + 15 Ser-tRNA(Ser) + 16 Thr-tRNA(Thr) + 3 Trp-tRNA(Trp) + 6 Tyr-tRNA(Tyr) + 23 Val-tRNA(Val) -> 990 H+ + 990 phosphate + 495 ADP + 495 GDP + 16 tRNA(Ala) + 7 tRNA(Arg) + 11 tRNA(Asn) + 22 tRNA(Asp) + 3 tRNA(Cys) + 9 tRNA(Gln) + 11 tRNA(Glu) + 17 tRNA(Gly) + 3 tRNA(His) + 10 tRNA(Ile) + 25 tRNA(Leu) + 22 tRNA(Lys) + 6 tRNA(Met) + 11 tRNA(Phe) + 11 tRNA(Pro) + 15 tRNA(Ser) + 16 tRNA(Thr) + 3 tRNA(Trp) + 6 tRNA(Tyr) + 23 tRNA(Val) + YHR043C_peptide  (cytoplasm)

18505. r_YHR044C_peptide_translation
   990 H2O + 495 ATP + 495 GTP + 19 Ala-tRNA(Ala) + 8 Arg-tRNA(Arg) + 9 Asn-tRNA(Asn) + 21 Asp-tRNA(Asp) + 3 Cys-tRNA(Cys) + 7 Gln-tRNA(Gln) + 13 Glu-tRNA(Glu) + 17 Gly-tRNA(Gly) + 3 His-tRNA(His) + 11 Ile-tRNA(Ile) + 26 Leu-tRNA(Leu) + 20 Lys-tRNA(Lys) + 3 Met-tRNA(Met) + 11 Phe-tRNA(Phe) + 10 Pro-tRNA(Pro) + 15 Ser-tRNA(Ser) + 17 Thr-tRNA(Thr) + 3 Trp-tRNA(Trp) + 8 Tyr-tRNA(Tyr) + 23 Val-tRNA(Val) -> 990 H+ + 990 phosphate + 495 ADP + 495 GDP + 19 tRNA(Ala) + 8 tRNA(Arg) + 9 tRNA(Asn) + 21 tRNA(Asp) + 3 tRNA(Cys) + 7 tRNA(Gln) + 13 tRNA(Glu) + 17 tRNA(Gly) + 3 tRNA(His) + 11 tRNA(Ile) + 26 tRNA(Leu) + 20 tRNA(Lys) + 3 tRNA(Met) + 11 tRNA(Phe) + 10 tRNA(Pro) + 15 tRNA(Ser) + 17 tRNA(Thr) + 3 tRNA(Trp) + 8 tRNA(Tyr) + 23 tRNA(Val) + YHR044C_peptide  (cytoplasm)

18506. r_YHR046C_peptide_translation
   1186 H2O + 593 ATP + 593 GTP + 13 Ala-tRNA(Ala) + 7 Arg-tRNA(Arg) + 15 Asn-tRNA(Asn) + 22 Asp-tRNA(Asp) + 7 Cys-tRNA(Cys) + 6 Gln-tRNA(Gln) + 16 Glu-tRNA(Glu) + 26 Gly-tRNA(Gly) + 4 His-tRNA(His) + 20 Ile-tRNA(Ile) + 20 Leu-tRNA(Leu) + 23 Lys-tRNA(Lys) + 8 Met-tRNA(Met) + 11 Phe-tRNA(Phe) + 9 Pro-tRNA(Pro) + 23 Ser-tRNA(Ser) + 21 Thr-tRNA(Thr) + 6 Trp-tRNA(Trp) + 15 Tyr-tRNA(Tyr) + 24 Val-tRNA(Val) -> 1186 H+ + 1186 phosphate + 593 ADP + 593 GDP + 13 tRNA(Ala) + 7 tRNA(Arg) + 15 tRNA(Asn) + 22 tRNA(Asp) + 7 tRNA(Cys) + 6 tRNA(Gln) + 16 tRNA(Glu) + 26 tRNA(Gly) + 4 tRNA(His) + 20 tRNA(Ile) + 20 tRNA(Leu) + 23 tRNA(Lys) + 8 tRNA(Met) + 11 tRNA(Phe) + 9 tRNA(Pro) + 23 tRNA(Ser) + 21 tRNA(Thr) + 6 tRNA(Trp) + 15 tRNA(Tyr) + 24 tRNA(Val) + YHR046C_peptide  (cytoplasm)

18507. r_YHR051W_peptide_translation
   598 H2O + 299 ATP + 299 GTP + 15 Ala-tRNA(Ala) + 14 Arg-tRNA(Arg) + 7 Asn-tRNA(Asn) + 9 Asp-tRNA(Asp) + Cys-tRNA(Cys) + 4 Gln-tRNA(Gln) + 16 Glu-tRNA(Glu) + 2 Gly-tRNA(Gly) + 2 His-tRNA(His) + 5 Ile-tRNA(Ile) + 15 Leu-tRNA(Leu) + 9 Lys-tRNA(Lys) + 2 Met-tRNA(Met) + 9 Phe-tRNA(Phe) + 7 Pro-tRNA(Pro) + 7 Ser-tRNA(Ser) + 7 Thr-tRNA(Thr) + 8 Tyr-tRNA(Tyr) + 10 Val-tRNA(Val) -> 598 H+ + 598 phosphate + 299 ADP + 299 GDP + 15 tRNA(Ala) + 14 tRNA(Arg) + 7 tRNA(Asn) + 9 tRNA(Asp) + tRNA(Cys) + 4 tRNA(Gln) + 16 tRNA(Glu) + 2 tRNA(Gly) + 2 tRNA(His) + 5 tRNA(Ile) + 15 tRNA(Leu) + 9 tRNA(Lys) + 2 tRNA(Met) + 9 tRNA(Phe) + 7 tRNA(Pro) + 7 tRNA(Ser) + 7 tRNA(Thr) + 8 tRNA(Tyr) + 10 tRNA(Val) + YHR051W_peptide  (cytoplasm)

18508. r_YHR063C_peptide_translation
   1522 H2O + 761 ATP + 761 GTP + 22 Ala-tRNA(Ala) + 17 Arg-tRNA(Arg) + 28 Asn-tRNA(Asn) + 17 Asp-tRNA(Asp) + 9 Cys-tRNA(Cys) + 13 Gln-tRNA(Gln) + 27 Glu-tRNA(Glu) + 21 Gly-tRNA(Gly) + 7 His-tRNA(His) + 25 Ile-tRNA(Ile) + 40 Leu-tRNA(Leu) + 24 Lys-tRNA(Lys) + 12 Met-tRNA(Met) + 16 Phe-tRNA(Phe) + 16 Pro-tRNA(Pro) + 21 Ser-tRNA(Ser) + 23 Thr-tRNA(Thr) + 3 Trp-tRNA(Trp) + 13 Tyr-tRNA(Tyr) + 26 Val-tRNA(Val) -> 1522 H+ + 1522 phosphate + 761 ADP + 761 GDP + 22 tRNA(Ala) + 17 tRNA(Arg) + 28 tRNA(Asn) + 17 tRNA(Asp) + 9 tRNA(Cys) + 13 tRNA(Gln) + 27 tRNA(Glu) + 21 tRNA(Gly) + 7 tRNA(His) + 25 tRNA(Ile) + 40 tRNA(Leu) + 24 tRNA(Lys) + 12 tRNA(Met) + 16 tRNA(Phe) + 16 tRNA(Pro) + 21 tRNA(Ser) + 23 tRNA(Thr) + 3 tRNA(Trp) + 13 tRNA(Tyr) + 26 tRNA(Val) + YHR063C_peptide  (cytoplasm)

18509. r_YHR067W_peptide_translation
   1126 H2O + 563 ATP + 563 GTP + 8 Ala-tRNA(Ala) + 20 Arg-tRNA(Arg) + 13 Asn-tRNA(Asn) + 15 Asp-tRNA(Asp) + 7 Cys-tRNA(Cys) + 16 Gln-tRNA(Gln) + 15 Glu-tRNA(Glu) + 10 Gly-tRNA(Gly) + 7 His-tRNA(His) + 16 Ile-tRNA(Ile) + 29 Leu-tRNA(Leu) + 17 Lys-tRNA(Lys) + 10 Met-tRNA(Met) + 13 Phe-tRNA(Phe) + 15 Pro-tRNA(Pro) + 20 Ser-tRNA(Ser) + 13 Thr-tRNA(Thr) + 3 Trp-tRNA(Trp) + 17 Tyr-tRNA(Tyr) + 17 Val-tRNA(Val) -> 1126 H+ + 1126 phosphate + 563 ADP + 563 GDP + 8 tRNA(Ala) + 20 tRNA(Arg) + 13 tRNA(Asn) + 15 tRNA(Asp) + 7 tRNA(Cys) + 16 tRNA(Gln) + 15 tRNA(Glu) + 10 tRNA(Gly) + 7 tRNA(His) + 16 tRNA(Ile) + 29 tRNA(Leu) + 17 tRNA(Lys) + 10 tRNA(Met) + 13 tRNA(Phe) + 15 tRNA(Pro) + 20 tRNA(Ser) + 13 tRNA(Thr) + 3 tRNA(Trp) + 17 tRNA(Tyr) + 17 tRNA(Val) + YHR067W_peptide  (cytoplasm)

18510. r_YHR068W_peptide_translation
   1554 H2O + 777 ATP + 777 GTP + 31 Ala-tRNA(Ala) + 13 Arg-tRNA(Arg) + 15 Asn-tRNA(Asn) + 31 Asp-tRNA(Asp) + 7 Cys-tRNA(Cys) + 10 Gln-tRNA(Gln) + 24 Glu-tRNA(Glu) + 29 Gly-tRNA(Gly) + 8 His-tRNA(His) + 30 Ile-tRNA(Ile) + 29 Leu-tRNA(Leu) + 33 Lys-tRNA(Lys) + 16 Met-tRNA(Met) + 13 Phe-tRNA(Phe) + 15 Pro-tRNA(Pro) + 25 Ser-tRNA(Ser) + 17 Thr-tRNA(Thr) + 5 Trp-tRNA(Trp) + 12 Tyr-tRNA(Tyr) + 25 Val-tRNA(Val) -> 1554 H+ + 1554 phosphate + 777 ADP + 777 GDP + 31 tRNA(Ala) + 13 tRNA(Arg) + 15 tRNA(Asn) + 31 tRNA(Asp) + 7 tRNA(Cys) + 10 tRNA(Gln) + 24 tRNA(Glu) + 29 tRNA(Gly) + 8 tRNA(His) + 30 tRNA(Ile) + 29 tRNA(Leu) + 33 tRNA(Lys) + 16 tRNA(Met) + 13 tRNA(Phe) + 15 tRNA(Pro) + 25 tRNA(Ser) + 17 tRNA(Thr) + 5 tRNA(Trp) + 12 tRNA(Tyr) + 25 tRNA(Val) + YHR068W_peptide  (cytoplasm)

18511. r_YHR072W_peptide_translation
   2930 H2O + 1465 ATP + 1465 GTP + 45 Ala-tRNA(Ala) + 31 Arg-tRNA(Arg) + 28 Asn-tRNA(Asn) + 30 Asp-tRNA(Asp) + 15 Cys-tRNA(Cys) + 21 Gln-tRNA(Gln) + 51 Glu-tRNA(Glu) + 48 Gly-tRNA(Gly) + 20 His-tRNA(His) + 42 Ile-tRNA(Ile) + 66 Leu-tRNA(Leu) + 41 Lys-tRNA(Lys) + 16 Met-tRNA(Met) + 42 Phe-tRNA(Phe) + 41 Pro-tRNA(Pro) + 51 Ser-tRNA(Ser) + 43 Thr-tRNA(Thr) + 17 Trp-tRNA(Trp) + 40 Tyr-tRNA(Tyr) + 44 Val-tRNA(Val) -> 2930 H+ + 2930 phosphate + 1465 ADP + 1465 GDP + 45 tRNA(Ala) + 31 tRNA(Arg) + 28 tRNA(Asn) + 30 tRNA(Asp) + 15 tRNA(Cys) + 21 tRNA(Gln) + 51 tRNA(Glu) + 48 tRNA(Gly) + 20 tRNA(His) + 42 tRNA(Ile) + 66 tRNA(Leu) + 41 tRNA(Lys) + 16 tRNA(Met) + 42 tRNA(Phe) + 41 tRNA(Pro) + 51 tRNA(Ser) + 43 tRNA(Thr) + 17 tRNA(Trp) + 40 tRNA(Tyr) + 44 tRNA(Val) + YHR072W_peptide  (cytoplasm)

18512. r_YHR074W_peptide_translation
   2862 H2O + 1431 ATP + 1431 GTP + 42 Ala-tRNA(Ala) + 42 Arg-tRNA(Arg) + 32 Asn-tRNA(Asn) + 44 Asp-tRNA(Asp) + 19 Cys-tRNA(Cys) + 24 Gln-tRNA(Gln) + 43 Glu-tRNA(Glu) + 47 Gly-tRNA(Gly) + 16 His-tRNA(His) + 50 Ile-tRNA(Ile) + 73 Leu-tRNA(Leu) + 37 Lys-tRNA(Lys) + 22 Met-tRNA(Met) + 30 Phe-tRNA(Phe) + 34 Pro-tRNA(Pro) + 49 Ser-tRNA(Ser) + 35 Thr-tRNA(Thr) + 10 Trp-tRNA(Trp) + 25 Tyr-tRNA(Tyr) + 41 Val-tRNA(Val) -> 2862 H+ + 2862 phosphate + 1431 ADP + 1431 GDP + 42 tRNA(Ala) + 42 tRNA(Arg) + 32 tRNA(Asn) + 44 tRNA(Asp) + 19 tRNA(Cys) + 24 tRNA(Gln) + 43 tRNA(Glu) + 47 tRNA(Gly) + 16 tRNA(His) + 50 tRNA(Ile) + 73 tRNA(Leu) + 37 tRNA(Lys) + 22 tRNA(Met) + 30 tRNA(Phe) + 34 tRNA(Pro) + 49 tRNA(Ser) + 35 tRNA(Thr) + 10 tRNA(Trp) + 25 tRNA(Tyr) + 41 tRNA(Val) + YHR074W_peptide  (cytoplasm)

18513. r_YHR079C_peptide_translation
   4466 H2O + 2233 ATP + 2233 GTP + 40 Ala-tRNA(Ala) + 60 Arg-tRNA(Arg) + 69 Asn-tRNA(Asn) + 72 Asp-tRNA(Asp) + 14 Cys-tRNA(Cys) + 33 Gln-tRNA(Gln) + 72 Glu-tRNA(Glu) + 54 Gly-tRNA(Gly) + 25 His-tRNA(His) + 80 Ile-tRNA(Ile) + 124 Leu-tRNA(Leu) + 72 Lys-tRNA(Lys) + 27 Met-tRNA(Met) + 52 Phe-tRNA(Phe) + 54 Pro-tRNA(Pro) + 114 Ser-tRNA(Ser) + 49 Thr-tRNA(Thr) + 8 Trp-tRNA(Trp) + 39 Tyr-tRNA(Tyr) + 58 Val-tRNA(Val) -> 4466 H+ + 4466 phosphate + 2233 ADP + 2233 GDP + 40 tRNA(Ala) + 60 tRNA(Arg) + 69 tRNA(Asn) + 72 tRNA(Asp) + 14 tRNA(Cys) + 33 tRNA(Gln) + 72 tRNA(Glu) + 54 tRNA(Gly) + 25 tRNA(His) + 80 tRNA(Ile) + 124 tRNA(Leu) + 72 tRNA(Lys) + 27 tRNA(Met) + 52 tRNA(Phe) + 54 tRNA(Pro) + 114 tRNA(Ser) + 49 tRNA(Thr) + 8 tRNA(Trp) + 39 tRNA(Tyr) + 58 tRNA(Val) + YHR079C_peptide  (cytoplasm)

18514. r_YHR091C_peptide_translation
   2578 H2O + 1289 ATP + 1289 GTP + 32 Ala-tRNA(Ala) + 37 Arg-tRNA(Arg) + 38 Asn-tRNA(Asn) + 37 Asp-tRNA(Asp) + 6 Cys-tRNA(Cys) + 32 Gln-tRNA(Gln) + 27 Glu-tRNA(Glu) + 37 Gly-tRNA(Gly) + 15 His-tRNA(His) + 46 Ile-tRNA(Ile) + 66 Leu-tRNA(Leu) + 47 Lys-tRNA(Lys) + 21 Met-tRNA(Met) + 33 Phe-tRNA(Phe) + 22 Pro-tRNA(Pro) + 51 Ser-tRNA(Ser) + 25 Thr-tRNA(Thr) + 8 Trp-tRNA(Trp) + 24 Tyr-tRNA(Tyr) + 40 Val-tRNA(Val) -> 2578 H+ + 2578 phosphate + 1289 ADP + 1289 GDP + 32 tRNA(Ala) + 37 tRNA(Arg) + 38 tRNA(Asn) + 37 tRNA(Asp) + 6 tRNA(Cys) + 32 tRNA(Gln) + 27 tRNA(Glu) + 37 tRNA(Gly) + 15 tRNA(His) + 46 tRNA(Ile) + 66 tRNA(Leu) + 47 tRNA(Lys) + 21 tRNA(Met) + 33 tRNA(Phe) + 22 tRNA(Pro) + 51 tRNA(Ser) + 25 tRNA(Thr) + 8 tRNA(Trp) + 24 tRNA(Tyr) + 40 tRNA(Val) + YHR091C_peptide  (cytoplasm)

18515. r_YHR092C_peptide_translation
   2310 H2O + 1155 ATP + 1155 GTP + 41 Ala-tRNA(Ala) + 18 Arg-tRNA(Arg) + 22 Asn-tRNA(Asn) + 21 Asp-tRNA(Asp) + 13 Cys-tRNA(Cys) + 14 Gln-tRNA(Gln) + 28 Glu-tRNA(Glu) + 53 Gly-tRNA(Gly) + 5 His-tRNA(His) + 43 Ile-tRNA(Ile) + 39 Leu-tRNA(Leu) + 29 Lys-tRNA(Lys) + 21 Met-tRNA(Met) + 42 Phe-tRNA(Phe) + 22 Pro-tRNA(Pro) + 40 Ser-tRNA(Ser) + 36 Thr-tRNA(Thr) + 13 Trp-tRNA(Trp) + 26 Tyr-tRNA(Tyr) + 51 Val-tRNA(Val) -> 2310 H+ + 2310 phosphate + 1155 ADP + 1155 GDP + 41 tRNA(Ala) + 18 tRNA(Arg) + 22 tRNA(Asn) + 21 tRNA(Asp) + 13 tRNA(Cys) + 14 tRNA(Gln) + 28 tRNA(Glu) + 53 tRNA(Gly) + 5 tRNA(His) + 43 tRNA(Ile) + 39 tRNA(Leu) + 29 tRNA(Lys) + 21 tRNA(Met) + 42 tRNA(Phe) + 22 tRNA(Pro) + 40 tRNA(Ser) + 36 tRNA(Thr) + 13 tRNA(Trp) + 26 tRNA(Tyr) + 51 tRNA(Val) + YHR092C_peptide  (cytoplasm)

18516. r_YHR094C_peptide_translation
   2286 H2O + 1143 ATP + 1143 GTP + 37 Ala-tRNA(Ala) + 21 Arg-tRNA(Arg) + 22 Asn-tRNA(Asn) + 18 Asp-tRNA(Asp) + 18 Cys-tRNA(Cys) + 17 Gln-tRNA(Gln) + 22 Glu-tRNA(Glu) + 54 Gly-tRNA(Gly) + 6 His-tRNA(His) + 42 Ile-tRNA(Ile) + 35 Leu-tRNA(Leu) + 20 Lys-tRNA(Lys) + 25 Met-tRNA(Met) + 42 Phe-tRNA(Phe) + 24 Pro-tRNA(Pro) + 48 Ser-tRNA(Ser) + 29 Thr-tRNA(Thr) + 12 Trp-tRNA(Trp) + 29 Tyr-tRNA(Tyr) + 50 Val-tRNA(Val) -> 2286 H+ + 2286 phosphate + 1143 ADP + 1143 GDP + 37 tRNA(Ala) + 21 tRNA(Arg) + 22 tRNA(Asn) + 18 tRNA(Asp) + 18 tRNA(Cys) + 17 tRNA(Gln) + 22 tRNA(Glu) + 54 tRNA(Gly) + 6 tRNA(His) + 42 tRNA(Ile) + 35 tRNA(Leu) + 20 tRNA(Lys) + 25 tRNA(Met) + 42 tRNA(Phe) + 24 tRNA(Pro) + 48 tRNA(Ser) + 29 tRNA(Thr) + 12 tRNA(Trp) + 29 tRNA(Tyr) + 50 tRNA(Val) + YHR094C_peptide  (cytoplasm)

18517. r_YHR096C_peptide_translation
   2374 H2O + 1187 ATP + 1187 GTP + 32 Ala-tRNA(Ala) + 26 Arg-tRNA(Arg) + 24 Asn-tRNA(Asn) + 18 Asp-tRNA(Asp) + 15 Cys-tRNA(Cys) + 18 Gln-tRNA(Gln) + 31 Glu-tRNA(Glu) + 53 Gly-tRNA(Gly) + 2 His-tRNA(His) + 39 Ile-tRNA(Ile) + 45 Leu-tRNA(Leu) + 25 Lys-tRNA(Lys) + 22 Met-tRNA(Met) + 41 Phe-tRNA(Phe) + 23 Pro-tRNA(Pro) + 49 Ser-tRNA(Ser) + 41 Thr-tRNA(Thr) + 12 Trp-tRNA(Trp) + 30 Tyr-tRNA(Tyr) + 47 Val-tRNA(Val) -> 2374 H+ + 2374 phosphate + 1187 ADP + 1187 GDP + 32 tRNA(Ala) + 26 tRNA(Arg) + 24 tRNA(Asn) + 18 tRNA(Asp) + 15 tRNA(Cys) + 18 tRNA(Gln) + 31 tRNA(Glu) + 53 tRNA(Gly) + 2 tRNA(His) + 39 tRNA(Ile) + 45 tRNA(Leu) + 25 tRNA(Lys) + 22 tRNA(Met) + 41 tRNA(Phe) + 23 tRNA(Pro) + 49 tRNA(Ser) + 41 tRNA(Thr) + 12 tRNA(Trp) + 30 tRNA(Tyr) + 47 tRNA(Val) + YHR096C_peptide  (cytoplasm)

18518. r_YHR100C_peptide_translation
   746 H2O + 373 ATP + 373 GTP + 8 Ala-tRNA(Ala) + 6 Arg-tRNA(Arg) + 14 Asn-tRNA(Asn) + 14 Asp-tRNA(Asp) + 3 Cys-tRNA(Cys) + 2 Gln-tRNA(Gln) + 5 Glu-tRNA(Glu) + 9 Gly-tRNA(Gly) + 5 His-tRNA(His) + 12 Ile-tRNA(Ile) + 22 Leu-tRNA(Leu) + 17 Lys-tRNA(Lys) + 4 Met-tRNA(Met) + 7 Phe-tRNA(Phe) + 11 Pro-tRNA(Pro) + 14 Ser-tRNA(Ser) + 10 Thr-tRNA(Thr) + 3 Trp-tRNA(Trp) + 8 Tyr-tRNA(Tyr) + 12 Val-tRNA(Val) -> 746 H+ + 746 phosphate + 373 ADP + 373 GDP + 8 tRNA(Ala) + 6 tRNA(Arg) + 14 tRNA(Asn) + 14 tRNA(Asp) + 3 tRNA(Cys) + 2 tRNA(Gln) + 5 tRNA(Glu) + 9 tRNA(Gly) + 5 tRNA(His) + 12 tRNA(Ile) + 22 tRNA(Leu) + 17 tRNA(Lys) + 4 tRNA(Met) + 7 tRNA(Phe) + 11 tRNA(Pro) + 14 tRNA(Ser) + 10 tRNA(Thr) + 3 tRNA(Trp) + 8 tRNA(Tyr) + 12 tRNA(Val) + YHR100C_peptide  (cytoplasm)

18519. r_YHR104W_peptide_translation
   1314 H2O + 657 ATP + 657 GTP + 17 Ala-tRNA(Ala) + 10 Arg-tRNA(Arg) + 13 Asn-tRNA(Asn) + 19 Asp-tRNA(Asp) + 6 Cys-tRNA(Cys) + 12 Gln-tRNA(Gln) + 22 Glu-tRNA(Glu) + 22 Gly-tRNA(Gly) + 11 His-tRNA(His) + 24 Ile-tRNA(Ile) + 36 Leu-tRNA(Leu) + 29 Lys-tRNA(Lys) + 5 Met-tRNA(Met) + 16 Phe-tRNA(Phe) + 15 Pro-tRNA(Pro) + 18 Ser-tRNA(Ser) + 16 Thr-tRNA(Thr) + 5 Trp-tRNA(Trp) + 12 Tyr-tRNA(Tyr) + 20 Val-tRNA(Val) -> 1314 H+ + 1314 phosphate + 657 ADP + 657 GDP + 17 tRNA(Ala) + 10 tRNA(Arg) + 13 tRNA(Asn) + 19 tRNA(Asp) + 6 tRNA(Cys) + 12 tRNA(Gln) + 22 tRNA(Glu) + 22 tRNA(Gly) + 11 tRNA(His) + 24 tRNA(Ile) + 36 tRNA(Leu) + 29 tRNA(Lys) + 5 tRNA(Met) + 16 tRNA(Phe) + 15 tRNA(Pro) + 18 tRNA(Ser) + 16 tRNA(Thr) + 5 tRNA(Trp) + 12 tRNA(Tyr) + 20 tRNA(Val) + YHR104W_peptide  (cytoplasm)

18520. r_YHR106W_peptide_translation
   1374 H2O + 687 ATP + 687 GTP + 35 Ala-tRNA(Ala) + 16 Arg-tRNA(Arg) + 14 Asn-tRNA(Asn) + 14 Asp-tRNA(Asp) + 4 Cys-tRNA(Cys) + 9 Gln-tRNA(Gln) + 24 Glu-tRNA(Glu) + 28 Gly-tRNA(Gly) + 7 His-tRNA(His) + 26 Ile-tRNA(Ile) + 23 Leu-tRNA(Leu) + 20 Lys-tRNA(Lys) + 11 Met-tRNA(Met) + 14 Phe-tRNA(Phe) + 14 Pro-tRNA(Pro) + 26 Ser-tRNA(Ser) + 24 Thr-tRNA(Thr) + 2 Trp-tRNA(Trp) + 9 Tyr-tRNA(Tyr) + 23 Val-tRNA(Val) -> 1374 H+ + 1374 phosphate + 687 ADP + 687 GDP + 35 tRNA(Ala) + 16 tRNA(Arg) + 14 tRNA(Asn) + 14 tRNA(Asp) + 4 tRNA(Cys) + 9 tRNA(Gln) + 24 tRNA(Glu) + 28 tRNA(Gly) + 7 tRNA(His) + 26 tRNA(Ile) + 23 tRNA(Leu) + 20 tRNA(Lys) + 11 tRNA(Met) + 14 tRNA(Phe) + 14 tRNA(Pro) + 26 tRNA(Ser) + 24 tRNA(Thr) + 2 tRNA(Trp) + 9 tRNA(Tyr) + 23 tRNA(Val) + YHR106W_peptide  (cytoplasm)